Organism: Saccharomyces cerevisiae S288C
Source: YMDB

## Proteins
Probable 1-acyl-sn-glycerol-3-phosphate acyltransferase (SLC1, YDL052C, P33333); Glycerol-3-phosphate O-acyltransferase 1 (GPT1, YBL011W, P32784); Glycerol-3-phosphate O-acyltransferase 2 (GPT2, YKR067W, P36148); Lysophospholipid acyltransferase (ALE1, YOR175C, Q08548); CDP-diacylglycerol--glycerol-3-phosphate 3-phosphatidyltransferase (PGS1, YCL004W, P25578); Phosphatidate cytidylyltransferase (CDS1, YBR029C, P38221); Cardiolipin synthase (CRD1, YDL142C, Q07560); Lipase 5 (TGL5, YOR081C, Q12043); Lipase 4 (TGL4, YKR089C, P36165); Phosphatidylglycerophosphatase GEP4, mitochondrial (GEP4, YHR100C, P38812); Taz1p (N1NWI7); Cld1p (N1P9W4); Mitochondrial distribution and morphology protein 35 (MDM35, YKL053C-A, O60200); Mitochondrial distribution and morphology protein 10 (MDM10, YAL010C, P18409); Maintenance of mitochondrial morphology protein 1 (MMM1, YLL006W, P41800); Mitochondrial distribution and morphology protein 34 (MDM34, YGL219C, P53083); Phosphatidate cytidylyltransferase, mitochondrial (TAM41, YGR046W, P53230); Protein UPS1, mitochondrial (UPS1, YLR193C, Q05776); Lysophosphatidic acid:oleoyl-CoA acyltransferase 1 (LOA1, YPR139C, Q06508); Mitochondrial distribution and morphology protein 12 (MDM12, YOL009C, Q92328)

## Metabolites
Coenzyme A; Glycerol 3-phosphate; Pyrophosphate; LPA(16:0/0:0); Cytidine triphosphate; Palmityl-CoA; Dihydroxyacetone phosphate; Cytidine monophosphate; NADPH; NADP; hexadec-2-enoyl-CoA; palmitoyl-CoA; hydron; water; phosphate; PA(16:0/16:1(9Z)); CL(12:0/14:1(9Z)/16:1(9Z)/28:1(11Z)); 1-MLCL(0:0/12:0/14:1(9Z)/16:1(9Z)); 2-MLCL(12:0/14:1(9Z)/16:1(9Z)/0:0); CDP-DG(12:0/14:1(9Z)); CDP-DG(16:1(9Z)/28:1(11Z)); PA(12:0/14:1(9Z)); PGP(16:0/16:0); PG(16:0/16:0); Glycerone phosphate

## Reactions of these enzymes among the pathway's metabolites
1. PA(12:0/14:1(9Z)) + Hydrogen Ion + Cytidine triphosphate => Pyrophosphate + CDP-DG(12:0/14:1(9Z)); enzyme: Phosphatidate cytidylyltransferase (CDS1), Phosphatidate cytidylyltransferase, mitochondrial (TAM41)
2. CDP-DG(12:0/14:1(9Z)) + Glycerol 3-phosphate => PGP(16:0/16:0) + Hydrogen Ion + Cytidine monophosphate; enzyme: CDP-diacylglycerol--glycerol-3-phosphate 3-phosphatidyltransferase (PGS1)
3. PGP(16:0/16:0) + water => phosphate + PG(16:0/16:0); enzyme: Phosphatidylglycerophosphatase GEP4, mitochondrial (GEP4)
4. PG(16:0/16:0) + CDP-DG(16:1(9Z)/28:1(11Z)) => Cytidine monophosphate + Hydrogen Ion + CL(12:0/14:1(9Z)/16:1(9Z)/28:1(11Z)); enzyme: Cardiolipin synthase (CRD1)
5. CL(12:0/14:1(9Z)/16:1(9Z)/28:1(11Z)) => 1-MLCL(0:0/12:0/14:1(9Z)/16:1(9Z)); enzyme: Cld1p (N1P9W4)
6. 2-MLCL(12:0/14:1(9Z)/16:1(9Z)/0:0) => CL(12:0/14:1(9Z)/16:1(9Z)/28:1(11Z)); enzyme: Taz1p (N1NWI7)

Pathway: Cardiolipin Biosynthesis CL(12:0/14:1(9Z)/16:1(9Z)/28:1(11Z)) (PW006693)